One subsystem of blankName (saracardoso/Metabolic_Models), a genome-scale metabolic model of Homo sapiens: 572 reactions and 55 genes (part 1 of 4).

- 1'-OH-midazolam-glucuronide [extracellular] => 1'-OH-midazolam-glucuronide [cytosol]. uptake of 1-OH-midazolam-glucuronide into hepatocytes, no gene assigned. PMID 17498391. Closed in the default model.
- 2 CoA + 2 FAD + 2 H2O + 2 NAD+ + 3'-S-hydroxy-pravastatin-CoA => 2 acetyl-CoA + 2 FADH2 + 2 H+ + 2 NADH + O2 + 3'-S-hydroxy-pravastatin-tetranor-CoA in the mitochondria. beta oxidation of 3-S-hydroxy-pravastatin-CoA to tatranor-CoA derivative in hepatocytes, mitochondria (EC 1.3.99.-, 4.2.1.17, 1.1.1.211, 2.3.1.16), encoded by ACADVL or HADHA or HADHB. PMID 1680649.
- 3'-S-hydroxy-pravastatin-tetranor-CoA [mitochondria] <=> 3'-S-hydroxy-pravastatin-tetranor-CoA [cytosol]. 3HPVSTETCOAitm, no gene assigned.
- H2O + 3'-S-hydroxy-pravastatin-tetranor-CoA => CoA + H+ + 3'-S-hydroxy-pravastatin-tetranor in the cytosol. 3HPVSTEThc, no gene assigned.
- ATP [cytosol] + H2O [cytosol] + 3'-S-hydroxy-pravastatin-tetranor [cytosol] => ADP [cytosol] + H+ [cytosol] + Pi [cytosol] + 3'-S-hydroxy-pravastatin-tetranor [extracellular]. efflux of 3-S-hydroxy-pravastatin-tetranor into bile, encoded by ABCC2 or ABCB11 or ABCG2. PMID 16714062, 17177112. Closed in the default model.
- 3'-S-hydroxy-pravastatin-tetranor [cytosol] <=> 3'-S-hydroxy-pravastatin-tetranor [extracellular]. exit of 3-S-hydroxy-pravastatin-tetranor into hepatic vein, no gene assigned. PMID 1680649, 11192473, 9804052, 16714062, 18563955.
- SAM + 3-hydroxy-acetaminophen => H+ + SAH + 3-methoxy-acetaminophen in the cytosol. formation of 3-methoxy-acetaminophen in hepatocytes, no gene assigned. PMID 6705983, 3936286, 12418493. Closed in the default model.
- PAPS + SAH + 3-methoxy-acetaminophen => PAP + SAM + sulphate-conjugate-3-methoxy-acetaminophen in the cytosol. sulphation of 3-methoxy-acetaminophen in hepatocytes, no gene assigned. PMID 1026559, 11215692. Closed in the default model.
- ATP [cytosol] + H2O [cytosol] + sulphate-conjugate-3-methoxy-acetaminophen [cytosol] => ADP [cytosol] + H+ [cytosol] + Pi [cytosol] + sulphate-conjugate-3-methoxy-acetaminophen [extracellular]. efflux of sulphate-conjugate-3-methoxy-acetaminophen into hepatic vein, no gene assigned. PMID 1026559, 11215692. Closed in the default model.
- 3-methoxy-acetaminophen [cytosol] => 3-methoxy-acetaminophen [endoplasmic reticulum]. 3MEACMPitr, no gene assigned. Closed in the default model.
- SAH + UDP-glucuronate + 3-methoxy-acetaminophen => SAM + UDP + glucuronide-conjugate of 3-methoxy-acetaminophen in the endoplasmic reticulum. glucuronidation of 3-methoxy-acetaminophen in hepatocytes (EC 2.4.1.17), encoded by UGT1A6 or UGT1A9 or UGT1A1. PMID 1026559, 11215692. Closed in the default model.
- ATP [cytosol] + H2O [cytosol] + 3-hydroxy-acetaminophen [cytosol] => ADP [cytosol] + H+ [cytosol] + Pi [cytosol] + 3-hydroxy-acetaminophen [extracellular]. efflux of 3-OH-acetaminophen into hepatic vein, no gene assigned. PMID 1026559, 11215692. Closed in the default model.
- H+ + NADPH + O2 + 3-alpha-iso-pravastatin => H2O + NADP+ + 5,6-epoxy-3-alpha-iso-pravastatin in the endoplasmic reticulum. oxidation of 3-alpha-iso-pravastatin to 5,6-epoxy-3-alpha-iso-pravastatin in hepatocytes (EC 1.14.13.-), encoded by CYP3A4. PMID 9929499, 1680649, 9804052, 11192474. Closed in the default model.
- 5,6-epoxy-3-alpha-iso-pravastatin [endoplasmic reticulum] => 5,6-epoxy-3-alpha-iso-pravastatin [cytosol]. 56EPPVSitr, no gene assigned. Closed in the default model.
- ATP [cytosol] + H2O [cytosol] + 5,6-epoxy-3-alpha-iso-pravastatin [cytosol] => ADP [cytosol] + H+ [cytosol] + Pi [cytosol] + 5,6-epoxy-3-alpha-iso-pravastatin [extracellular]. efflux of 5,6-epoxy-3-alpha-iso-pravastatin into bile, encoded by ABCC2 or ABCB11 or ABCG2. PMID 16714062, 17177112. Closed in the default model.
- 5,6-epoxy-3-alpha-iso-pravastatin [cytosol] => 5,6-epoxy-3-alpha-iso-pravastatin [extracellular]. exit of 5,6-epoxy-3-alpha-iso-pravastatin into hepatic vein, no gene assigned. PMID 1680649, 11192473, 9804052, 16714062, 18563955. Closed in the default model.
- 5-hydroxy-fluvastatin-glucuronide [cytosol] => 5-hydroxy-fluvastatin-glucuronide [extracellular]. exit of 5-hydroxy-fluvastatin-glucuronide into hepatic vein for excretion in urine, no gene assigned. PMID 8104114, 11368292. Closed in the default model.
- H2O + 6'-beta-carboxy-simvastatin-lactone form => H+ + 6'-beta-carboxy-simvastatin-acid form in the cytosol. conversion of 6-beta-carboxy simvastatin lactone to acid form (EC 3.1.1.2), encoded by PON3. PMID 1976071, 9321523. Closed in the default model.
- ATP [cytosol] + H2O [cytosol] + 6'-beta-carboxy-simvastatin-acid form [cytosol] => ADP [cytosol] + H+ [cytosol] + Pi [cytosol] + 6'-beta-carboxy-simvastatin-acid form [extracellular]. efflux of 6-beta-carboxy-simvastatin-acid form into bile, no gene assigned. Closed in the default model.
- 6'-beta-hydroxy-lovastatin lactone form [extracellular] => 6'-beta-hydroxy-lovastatin lactone form [cytosol]. uptake of 6-beta-hydroxy-lovastatin by hepatocytes, no gene assigned. PMID 16714062, 19785645. Closed in the default model.
- H2O + 6'-beta-hydroxy-lovastatin lactone form => H+ + 6'-beta-hydroxy-lovastatin-acid form in the cytosol. conversion of lactone form of 6-beta-hydroxy-lovastatin to acid form (EC 3.1.1.2), encoded by PON3. PMID 7905377. Closed in the default model.
- 6'-beta-hydroxy-lovastatin-acid form => 3'-hydroxy-iso-delta-4',5'-hydroxy acid form of lovastatin in the cytosol. acid catalyzed rearrangement of 6-beta-hydroxy-lovastatin-acid form, no gene assigned. PMID 7905377. Closed in the default model.
- ATP [cytosol] + H2O [cytosol] + 3'-hydroxy-iso-delta-4',5'-hydroxy acid form of lovastatin [cytosol] => ADP [cytosol] + H+ [cytosol] + Pi [cytosol] + 3'-hydroxy-iso-delta-4',5'-hydroxy acid form of lovastatin [extracellular]. release of 3-hydroxy-iso-delta-4,5-hydroxy acid form of lovastatin into bile, encoded by ABCB1. Closed in the default model.
- H2O + 6'-beta-hydroxy-methyl-simvastatin-lactone form => H+ + 6'-beta-hydroxy-methyl-simvastatin-acid form in the cytosol. conversion of 6-beta-hydroxy-methyl simvastatin lactone to acid form (EC 3.1.1.2), encoded by PON3. PMID 1976071, 9321523. Closed in the default model.
- ATP [cytosol] + H2O [cytosol] + 6'-beta-hydroxy-methyl-simvastatin-acid form [cytosol] => ADP [cytosol] + H+ [cytosol] + Pi [cytosol] + 6'-beta-hydroxy-methyl-simvastatin-acid form [extracellular]. efflux of 6-beta-hydroxy-methyl-simvastatin-acid into bile, no gene assigned. Closed in the default model.
- 6'-exomethylene-lovastatin lactone form [extracellular] => 6'-exomethylene-lovastatin lactone form [cytosol]. uptake of 6-exomethylene-lovastatin by hepatocytes, no gene assigned. PMID 16714062, 19785645. Closed in the default model.
- H2O + 6'-exomethylene-lovastatin lactone form => H+ + 6'-exomethylene-lovastatin-acid form in the cytosol. conversion of lactone form of 6-exomethylene-lovastatin to acid form (EC 3.1.1.2), encoded by PON3. PMID 9929499, 15772423, 1929403. Closed in the default model.
- ATP [cytosol] + H2O [cytosol] + 6'-exomethylene-lovastatin-acid form [cytosol] => ADP [cytosol] + H+ [cytosol] + Pi [cytosol] + 6'-exomethylene-lovastatin-acid form [extracellular]. release of 6-exomethylene-lovastatin-acid form into bile, encoded by ABCB1. Closed in the default model.
- 6-hydroxy-fluvastatin-glucuronide [cytosol] => 6-hydroxy-fluvastatin-glucuronide [extracellular]. exit of 6-hydroxy-fluvastatin-glucuronide into hepatic vein for excretion in urine, no gene assigned. PMID 8104114, 11368292. Closed in the default model.
- ATP [cytosol] + H2O [cytosol] + 6-hydroxy-fluvastatin [cytosol] => ADP [cytosol] + H+ [cytosol] + Pi [cytosol] + 6-hydroxy-fluvastatin [extracellular]. efflux of 6-hydroxy-fluvastatin into bile for excretion into faeces, no gene assigned. Closed in the default model.
- H+ + NADPH + O2 + 3-alpha-iso-pravastatin => H2O + NADP+ + 7-hydroxy-3-alpha-iso-pravastatin in the endoplasmic reticulum. oxidation of 3-alpha-iso-pravastatin to 7-hydroxy-3-alpha-iso-pravastatin in hepatocytes (EC 1.14.13.-), encoded by CYP3A4. PMID 9929499, 1680649, 9804052, 11192474. Closed in the default model.
- 7-hydroxy-3-alpha-iso-pravastatin [endoplasmic reticulum] => 7-hydroxy-3-alpha-iso-pravastatin [cytosol]. 7HPVSitr, no gene assigned. Closed in the default model.
- ATP [cytosol] + H2O [cytosol] + 7-hydroxy-3-alpha-iso-pravastatin [cytosol] => ADP [cytosol] + H+ [cytosol] + Pi [cytosol] + 7-hydroxy-3-alpha-iso-pravastatin [extracellular]. efflux of 7-hydroxy-3-alpha-iso-pravastatin into bile, encoded by ABCC2 or ABCB11 or ABCG2. PMID 16714062, 17177112. Closed in the default model.
- 7-hydroxy-3-alpha-iso-pravastatin [cytosol] => 7-hydroxy-3-alpha-iso-pravastatin [extracellular]. exit of 7-hydroxy-3-alpha-iso-pravastatin into hepatic vein, no gene assigned. PMID 1680649, 11192473, 9804052, 16714062, 18563955. Closed in the default model.
- H+ [extracellular] + allopurinol [extracellular] => H+ [cytosol] + allopurinol [cytosol]. uptake of allopurinol by the enterocytes, encoded by SLC28A3. PMID 17655371. Closed in the default model.
- H2O + O2 + allopurinol => H2O2 + oxypurinol in the cytosol. oxidation of allopurinol to oxypurinol in hepatocytes (EC 1.17.3.2, 1.2.3.1), encoded by AOX1 or XDH. PMID 17655371.
- oxypurinol + udp-ribose => H+ + UDP + oxypurinol-1-riboside in the cytosol. conjugation of oxypurinol to oxypurinol-1-riboside, no gene assigned. PMID 17655371. Closed in the default model.
- oxypurinol-1-riboside [cytosol] => oxypurinol-1-riboside [extracellular]. release of oxypurinol-1-riboside into hepatic vein, no gene assigned. PMID 17655371. Closed in the default model.
- oxypurinol + udp-ribose => H+ + UDP + oxypurinol-7-riboside in the cytosol. conjugation of oxypurinol to oxypurinol-7-riboside, no gene assigned. PMID 17655371. Closed in the default model.
- oxypurinol-7-riboside [cytosol] => oxypurinol-7-riboside [extracellular]. release of oxypurinol-7-riboside into hepatic vein, no gene assigned. PMID 17655371. Closed in the default model.
- H+ [cytosol] + oxypurinol [cytosol] <=> H+ [extracellular] + oxypurinol [extracellular]. release of oxypurinol into portal blood, no gene assigned. PMID 17655371.
- oxypurinol [extracellular] => oxypurinol [cytosol]. uptake of oxypurinol by hepatocytes, encoded by SLC22A7. PMID 17655371. Closed in the default model.
- allopurinol [extracellular] <=> allopurinol [cytosol]. uptake of allopurinol by the hepatocytes, encoded by SLC22A7. PMID 17655371.
- Na+ [extracellular] + allopurinol [extracellular] => Na+ [cytosol] + allopurinol [cytosol]. uptake of allopurinol by the enterocytes, encoded by SLC28A2 or SLC28A1 or SLC28A3. PMID 14625347, 17722647. Closed in the default model.
- AM1Ac (cyclosporine) [cytosol] => AM1Ac (cyclosporine) [extracellular]. efflux of AM1Ac-cyclosporine into hepatic vein, no gene assigned. PMID 1788988, 8361996, 8595701, 3276417. Closed in the default model.
- ATP [cytosol] + H2O [cytosol] + AM1c-glucuronide (cyclosporine) [cytosol] => ADP [cytosol] + H+ [cytosol] + Pi [cytosol] + AM1c-glucuronide (cyclosporine) [extracellular]. efflux of AM1c-glucuronide into bile, no gene assigned. PMID 8361996, 8595701, 3276417, 1788988. Closed in the default model.
- S-carboxy ibuprofen glucuronide [cytosol] => S-carboxy ibuprofen glucuronide [extracellular]. release of S-carboxy ibuprofen glucuronide into hepatic vein, no gene assigned. PMID 9515184. Closed in the default model.
- H+ + H2O + SAH + cerivastatin-M31 => SAM + cerivastatin-M23 in the cytosol. de-lactonization of cerivastatin-M31 to cerivastatin-M23 in hepatocytes, no gene assigned. PMID 9172950, 11950779, 15801541. Closed in the default model.
- ATP [cytosol] + H2O [cytosol] + cerivastatin-M23 [cytosol] => ADP [cytosol] + H+ [cytosol] + Pi [cytosol] + cerivastatin-M23 [extracellular]. efflux of cerivastatin-M23 into bile, encoded by ABCG2. Closed in the default model.
- cerivastatin-M23 [cytosol] => cerivastatin-M23 [extracellular]. exit of cerivastatin-M23 into hepatic vein, no gene assigned. PMID 10976657. Closed in the default model.
- deoxy-fluvastatin-dinor [cytosol] => deoxy-fluvastatin-dinor [extracellular]. exit of deoxy-fluvastatin-dinor into hepatic vein for excretion in urine, no gene assigned. PMID 8104114, 11368292. Closed in the default model.
- ATP [cytosol] + H2O [cytosol] + N-desisopropyl-fluvastatin [cytosol] => ADP [cytosol] + H+ [cytosol] + Pi [cytosol] + N-desisopropyl-fluvastatin [extracellular]. efflux of N-desisopropyl-fluvastatin into bile for excretion into faeces, no gene assigned. Closed in the default model.
- ATP [cytosol] + H2O [cytosol] + 31-O-Desmethyl,19-Hydroxy,37, 39-Epoxy-tacrolimus [cytosol] => ADP [cytosol] + H+ [cytosol] + Pi [cytosol] + 31-O-Desmethyl,19-Hydroxy,37, 39-Epoxy-tacrolimus [extracellular]. efflux of 31-O-Desmethyl,19-Hydroxy,37, 39-Epoxy-tacrolimus into bile, no gene assigned. PMID 10348790, 17965516, 12190331, 7534100. Closed in the default model.
- 31-O-Desmethyl,19-Hydroxy,37, 39-Epoxy-tacrolimus [cytosol] => 31-O-Desmethyl,19-Hydroxy,37, 39-Epoxy-tacrolimus [extracellular]. exit of 31-O-Desmethyl,19-Hydroxy,37, 39-Epoxy-tacrolimus into hepatic vein, no gene assigned. PMID 10348790, 17965516, 12190331, 7534100. Closed in the default model.
- des-isopropyl-dihydro-fluvastatin-tetranor-glucuronide [cytosol] => des-isopropyl-dihydro-fluvastatin-tetranor-glucuronide [extracellular]. exit of des-isopropyl-dihydro-fluvastatin-tetranor-glucuronide into hepatic vein for excretion in urine, no gene assigned. PMID 8104114, 11368292. Closed in the default model.
- des-isopropyl-dihydro-fluvastatin-tetranor [cytosol] => des-isopropyl-dihydro-fluvastatin-tetranor [extracellular]. exit of des-isopropyl-dihydro-fluvastatin-tetranor into hepatic vein for excretion in urine, no gene assigned. PMID 8104114, 11368292. Closed in the default model.
- ATP [cytosol] + H2O [cytosol] + glucuronide-conjugate of 3-methoxy-acetaminophen [cytosol] => ADP [cytosol] + H+ [cytosol] + Pi [cytosol] + glucuronide-conjugate of 3-methoxy-acetaminophen [extracellular]. efflux of glucuronide-conjugate of 3-methoxy-acetaminophen into hepatic vein, no gene assigned. PMID 1026559, 11215692. Closed in the default model.
- ATP [cytosol] + H2O [cytosol] + glucuronide-thiomethyl-acetaminophen conjugate [cytosol] => ADP [cytosol] + H+ [cytosol] + Pi [cytosol] + glucuronide-thiomethyl-acetaminophen conjugate [extracellular]. efflux of glucuronide-thiomethyl-acetaminophen conjugate into hepatic vein, no gene assigned. PMID 1026559, 11215692. Closed in the default model.
- urate [cytosol] + ibuprofen-R [extracellular] => urate [extracellular] + ibuprofen-R [cytosol]. uptake of ibuprofen-R into hepatocytes, no gene assigned. PMID 9918568, 21389119, 10462545, 18309312, 12883891. Closed in the default model.
- ATP + CoA + ibuprofen-R => AMP + PPi + ibuprofen-CoA-R form in the cytosol. thioesterification of ibuprofen_R in hepatocytes (EC 6.2.1.3), encoded by ACSL1. PMID 10725307, 1859831, 8381432, 18988084. Closed in the default model.
- ibuprofen-CoA-R form => ibuprofen-CoA-S form in the cytosol. chiral conversion of R to S form of iburpofen in hepatocytes (EC 5.1.99.4), encoded by AMACR. PMID 8381432, 19949916. Closed in the default model.
- H2O + ibuprofen-CoA-S form => CoA + H+ + ibuprofen-S in the cytosol. hydrolysis of ibuprofen-CoA in hepatocytes (EC 3.1.2.2, 3.1.2.27, 3.1.2.-), encoded by ACOT8 or ACOT2 or ACOT11 or ACOT4. PMID 9299485. Closed in the default model.
- ATP [cytosol] + H2O [cytosol] + ibuprofen-S [cytosol] => ADP [cytosol] + H+ [cytosol] + Pi [cytosol] + ibuprofen-S [extracellular]. biliary excretion of ibuprofen from hepatocytes, no gene assigned. PMID 20032540. Closed in the default model.
- urate [cytosol] + ibuprofen-S [extracellular] => urate [extracellular] + ibuprofen-S [cytosol]. uptake of ibuprofen-S into hepatocytes, no gene assigned. PMID 9918568, 21389119, 10462545, 18309312, 12883891. Closed in the default model.
- ibuprofen-S [cytosol] => ibuprofen-S [endoplasmic reticulum]. IBUP_Sitr, no gene assigned. Closed in the default model.
- UDP-glucuronate + ibuprofen-S => UDP + ibuprofen acyl glucuronide in the endoplasmic reticulum. glucuronidation of ibuprofen in hepatocytes (EC 2.4.1.17), encoded by UGT2B7 or UGT1A9 or UGT1A3. PMID 21862693, 11154740, 10836148, 20926620. Closed in the default model.
- ibuprofen acyl glucuronide [endoplasmic reticulum] => ibuprofen acyl glucuronide [cytosol]. IBUPGLUCitr, no gene assigned. Closed in the default model.
- ATP [cytosol] + H2O [cytosol] + ibuprofen acyl glucuronide [cytosol] => ADP [cytosol] + H+ [cytosol] + Pi [cytosol] + ibuprofen acyl glucuronide [extracellular]. release of iboprofen acyl glucuronides into the portal blood, no gene assigned. PMID 19889793. Closed in the default model.
- ibuprofen acyl glucuronide [extracellular] => ibuprofen acyl glucuronide [cytosol]. uptake of ibuprofen acyl glucuronide into hepatocytes, no gene assigned. Closed in the default model.
- H+ + NADPH + O2 + ibuprofen-S => H2O + NADP+ + 1-hydroxy S-ibuprofen in the endoplasmic reticulum. oxidation of S-ibuprofen to 1-hydroxy ibuprofen (EC 1.14.13.-), encoded by CYP2C9. PMID 12296989. Closed in the default model.
- UDP-glucuronate + 1-hydroxy S-ibuprofen => UDP + 1-hydroxy S-ibuprofen-glucuronide in the endoplasmic reticulum. glucuronidation of 1-hydroxy ibuprofen (EC 2.4.1.17), encoded by UGT2B7 or UGT1A9 or UGT1A3. PMID 9515184. Closed in the default model.
- 1-hydroxy S-ibuprofen-glucuronide [endoplasmic reticulum] => 1-hydroxy S-ibuprofen-glucuronide [cytosol]. 1HIBUPGLUitr, no gene assigned. Closed in the default model.
- 1-hydroxy S-ibuprofen-glucuronide [cytosol] => 1-hydroxy S-ibuprofen-glucuronide [extracellular]. release of 1-hydroxy S-ibuprofen-glucuronide into hepatic vein, no gene assigned. PMID 9515184. Closed in the default model.
- 1-hydroxy S-ibuprofen [endoplasmic reticulum] => 1-hydroxy S-ibuprofen [cytosol]. 1HIBUP_Sitr, no gene assigned. Closed in the default model.
- 1-hydroxy S-ibuprofen [cytosol] => 1-hydroxy S-ibuprofen [extracellular]. release of 1-hydroxy-ibuprofen into hepatic vein, no gene assigned. PMID 9515184. Closed in the default model.
- H+ + NADPH + O2 + ibuprofen-S => H2O + NADP+ + 2-hydroxy-S-ibuprofen in the endoplasmic reticulum. oxidation of S-ibuprofen to 2-hydroxy-ibuprofen in heaptocytes (EC 1.14.13.-, 1.14.14.1), encoded by CYP2C9 or CYP2C8 or CYP3A4 or CYP2C19. PMID 9296349, 12296989, 18787056. Closed in the default model.
- UDP-glucuronate + 2-hydroxy-S-ibuprofen => UDP + 2-hydroxy S-ibuprofen-glucuronide in the endoplasmic reticulum. glucuronidation of S-2-hydroxy ibuprofen (EC 2.4.1.17), encoded by UGT2B7 or UGT1A9 or UGT1A3. PMID 9515184. Closed in the default model.
- 2-hydroxy S-ibuprofen-glucuronide [endoplasmic reticulum] => 2-hydroxy S-ibuprofen-glucuronide [cytosol]. 2HIBUPGLUC_Sitr, no gene assigned. Closed in the default model.
- 2-hydroxy S-ibuprofen-glucuronide [cytosol] => 2-hydroxy S-ibuprofen-glucuronide [extracellular]. release of 2-hydroxy S-ibuprofen-glucuronide into hepatic vein, no gene assigned. PMID 9515184. Closed in the default model.
- 2-hydroxy-S-ibuprofen [endoplasmic reticulum] => 2-hydroxy-S-ibuprofen [cytosol]. 2HIBUP_Sitr, no gene assigned. Closed in the default model.
- 2-hydroxy-S-ibuprofen [cytosol] => 2-hydroxy-S-ibuprofen [extracellular]. release of S-2-hydroxy-ibuprofen into hepatic vein, no gene assigned. PMID 9515184. Closed in the default model.
- H+ + NADPH + O2 + ibuprofen-S => H2O + NADP+ + 3-hydroxy S-ibuprofen in the endoplasmic reticulum. oxidation of S-ibuprofen to 3-hydroxy-ibuprofen in heaptocytes (EC 1.14.13.-, 1.14.14.1), encoded by CYP2C9 or CYP2C8 or CYP3A4 or CYP2C19. PMID 9296349, 18787056. Closed in the default model.
- UDP-glucuronate + 3-hydroxy S-ibuprofen => UDP + 3-hydroxy S-ibuprofen-glucuronide in the endoplasmic reticulum. glucuronidation of S-3-hydroxy ibuprofen (EC 2.4.1.17), encoded by UGT2B7 or UGT1A9 or UGT1A3. PMID 9515184. Closed in the default model.
- 3-hydroxy S-ibuprofen-glucuronide [endoplasmic reticulum] => 3-hydroxy S-ibuprofen-glucuronide [cytosol]. 3HIBUPGLUC_Sitr, no gene assigned. Closed in the default model.
- 3-hydroxy S-ibuprofen-glucuronide [cytosol] => 3-hydroxy S-ibuprofen-glucuronide [extracellular]. release of 3-hydroxy S-ibuprofen-glucuronide into hepatic vein, no gene assigned. PMID 9515184. Closed in the default model.
- 3-hydroxy S-ibuprofen [endoplasmic reticulum] => 3-hydroxy S-ibuprofen [cytosol]. 3HIBUP_Sitr, no gene assigned. Closed in the default model.
- 3-hydroxy S-ibuprofen [cytosol] => 3-hydroxy S-ibuprofen [extracellular]. release of S-3-hydroxy-ibuprofen into hepatic vein, no gene assigned. PMID 9515184. Closed in the default model.
- O2 + 3-hydroxy S-ibuprofen => H+ + H2O + S-carboxy ibuprofen in the cytosol. oxidation of S-3-hydroxy ibuprofen to S-carboxy ibuprofen (EC 1.14.13.-), encoded by CYP2C9. PMID 9515184, 12296989, 9296349. Closed in the default model.
- S-carboxy ibuprofen [cytosol] => S-carboxy ibuprofen [extracellular]. release of S-carboxy ibuprofen into hepatic vein, no gene assigned. PMID 9515184. Closed in the default model.
- S-carboxy ibuprofen [cytosol] => S-carboxy ibuprofen [endoplasmic reticulum]. CARIBUP_Sitr, no gene assigned. Closed in the default model.
- UDP-glucuronate + S-carboxy ibuprofen => UDP + S-carboxy ibuprofen glucuronide in the endoplasmic reticulum. glucuronidation of S-carboxy ibuprofen (EC 2.4.1.17), encoded by UGT2B7 or UGT1A9 or UGT1A3. PMID 9515184. Closed in the default model.
- ibuprofen-S [extracellular] => ibuprofen-S [cytosol]. passive diffusion of ibuprofen_S, no gene assigned. PMID 20726987. Closed in the default model.
- taurine + ibuprofen-CoA-S form => CoA + H+ + taurine conjugate of S-ibuprofen in the cytosol. taurine conjugation of S-ibuprofen, no gene assigned. Closed in the default model.
- taurine conjugate of S-ibuprofen [cytosol] => taurine conjugate of S-ibuprofen [extracellular]. release of taurine conjugate of S-ibuprofen into hepatic vein, no gene assigned. PMID 9515184. Closed in the default model.
- ibuprofen-R [cytosol] => ibuprofen-R [endoplasmic reticulum]. IBUP_Ritr, no gene assigned. Closed in the default model.
- H+ + NADPH + O2 + ibuprofen-R => H2O + NADP+ + 2-hydroxy-R-ibuprofen in the endoplasmic reticulum. oxidation of R-ibuprofen to 2-hydroxy-ibuprofen in heaptocytes (EC 1.14.13.-, 1.14.14.1), encoded by CYP2C9 or CYP2C8 or CYP3A4 or CYP2C19. PMID 9296349, 18787056. Closed in the default model.
- 2-hydroxy-R-ibuprofen [endoplasmic reticulum] => 2-hydroxy-R-ibuprofen [cytosol]. 2HIBUP_Ritr, no gene assigned. Closed in the default model.
- 2-hydroxy-R-ibuprofen [cytosol] => 2-hydroxy-R-ibuprofen [extracellular]. release of R-2-hydroxy-ibuprofen into hepatic vein, no gene assigned. PMID 9515184. Closed in the default model.
- H+ + NADPH + O2 + ibuprofen-R => H2O + NADP+ + 3-hydroxy R-ibuprofen in the endoplasmic reticulum. oxidation of R-ibuprofen to 3-hydroxy-ibuprofen in heaptocytes (EC 1.14.13.-, 1.14.14.1), encoded by CYP2C9 or CYP2C8 or CYP3A4 or CYP2C19. PMID 9296349, 18787056. Closed in the default model.
- 3-hydroxy R-ibuprofen [endoplasmic reticulum] => 3-hydroxy R-ibuprofen [cytosol]. 3HIBUP_Ritr, no gene assigned. Closed in the default model.
- 3-hydroxy R-ibuprofen [cytosol] => 3-hydroxy R-ibuprofen [extracellular]. release of R-3-hydroxy-ibuprofen into hepatic vein, no gene assigned. PMID 9515184. Closed in the default model.
- O2 + 3-hydroxy R-ibuprofen => H+ + H2O + R-carboxy ibuprofen in the cytosol. oxidation of R-3-hydroxy ibuprofen to R-carboxy ibuprofen (EC 1.14.13.-), encoded by CYP2C9. PMID 9515184, 12296989, 9296349. Closed in the default model.
- R-carboxy ibuprofen [cytosol] => R-carboxy ibuprofen [extracellular]. release of R-carboxy ibuprofen into hepatic vein, no gene assigned. PMID 9515184. Closed in the default model.
- ibuprofen-R [extracellular] => ibuprofen-R [cytosol]. passive diffusion of ibuprofen_R, no gene assigned. PMID 20726987. Closed in the default model.
- Losartan-E3174/ losartan-M6 [extracellular] => Losartan-E3174/ losartan-M6 [cytosol]. uptake of Losartan-E3174 into hepatocytes via diffusion, no gene assigned. PMID 16029066. Closed in the default model.
- Losartan-N1-glucuronide [cytosol] => Losartan-N1-glucuronide [extracellular]. efflux of Losartan-N1-glucuronide into hepatic vein, no gene assigned. PMID 9918907, 16029066, 9518174, 1352222. Closed in the default model.
- Losartan-M1 [cytosol] => Losartan-M1 [extracellular]. efflux of Losartan-M1 into hepatic vein, no gene assigned. PMID 9918907, 16029066, 9518174, 1352222. Closed in the default model.
- Losartan-M2 [cytosol] => Losartan-M2 [extracellular]. efflux of Losartan-M2 into hepatic vein, no gene assigned. PMID 9918907, 16029066, 9518174, 1352222. Closed in the default model.
- Losartan-M4 (glucuronide derivative) [cytosol] => Losartan-M4 (glucuronide derivative) [extracellular]. efflux of Losartan-M4 (glucuronide derivative) into hepatic vein, no gene assigned. PMID 9918907, 16029066, 9518174, 1352222. Closed in the default model.
- Losartan-M5 [cytosol] => Losartan-M5 [extracellular]. efflux of Losartan-M5 into hepatic vein, no gene assigned. PMID 9918907, 16029066, 9518174, 1352222. Closed in the default model.
- Losartan-N2-glucuronide / Losartan-M7 [extracellular] => Losartan-N2-glucuronide / Losartan-M7 [cytosol]. uptake of Losartan-N2-glucuronide / Losartan-M7 into hepatocytes via diffusion, no gene assigned. PMID 16029066. Closed in the default model.
- ATP [cytosol] + H2O [cytosol] + N-desmethyl-rosuvastatin [cytosol] => ADP [cytosol] + H+ [cytosol] + Pi [cytosol] + N-desmethyl-rosuvastatin [extracellular]. efflux of N-desmethyl-rosuvastatin into bile, encoded by ABCG2. Closed in the default model.
- NADP+ + nifedipine => H+ + NADPH + Nitropyridine metabolite of nifedipine in the cytosol. oxidation of nifepine to nitropyridine metabolite in hepatocytes, no gene assigned. PMID 3203042, 12814972, 3609112. Closed in the default model.
- Nitropyridine metabolite of nifedipine [cytosol] => Nitropyridine metabolite of nifedipine [extracellular]. exit of nitropyridine metabolite of nifedipine into portal vein, no gene assigned. PMID 3203042. Closed in the default model.
- Nitropyridine metabolite of nifedipine [cytosol] => Nitropyridine metabolite of nifedipine [endoplasmic reticulum]. NFDNPYitr, no gene assigned. Closed in the default model.
- SAH + Nitropyridine metabolite of nifedipine => SAM + acid metabolite of nifedipine in the endoplasmic reticulum. demethylation of nitropyridine metabolite of nifedipine in hepatocytes, no gene assigned. PMID 3203042, 12814972, 3609112. Closed in the default model.
- H+ + NADPH + O2 + acid metabolite of nifedipine => H2O + NADP+ + hydroxy metabolite of nifedipine in the endoplasmic reticulum. oxidation of acid metabolite of nifedipine in hepatocytes (EC 1.14.13.-, 1.14.14.1), encoded by CYP3A5 or CYP3A4. PMID 3203042, 12814972, 3609112. Closed in the default model.
- hydroxy metabolite of nifedipine [endoplasmic reticulum] => hydroxy metabolite of nifedipine [cytosol]. NFDOHitr, no gene assigned. Closed in the default model.
- H+ + hydroxy metabolite of nifedipine => H2O + lactone form of nifedipine in the cytosol. lactonization of hydroxy metabolite of nifedipine in hepatocytes, no gene assigned. PMID 3203042, 12814972, 3609112. Closed in the default model.
- lactone form of nifedipine [cytosol] => lactone form of nifedipine [extracellular]. exit of lactone form of nifedipine into portal vein, no gene assigned. PMID 3203042. Closed in the default model.
- hydroxy metabolite of nifedipine [cytosol] => hydroxy metabolite of nifedipine [extracellular]. exit of hydroxy metabolite of nifedipine into portal vein, no gene assigned. PMID 3203042. Closed in the default model.
- acid metabolite of nifedipine [endoplasmic reticulum] => acid metabolite of nifedipine [cytosol]. NFDACitr, no gene assigned. Closed in the default model.
- acid metabolite of nifedipine [cytosol] => acid metabolite of nifedipine [extracellular]. exit of acid metabolite of nifedipine into portal vein, no gene assigned. PMID 3203042. Closed in the default model.
- ATP [cytosol] + H2O [cytosol] + pitavastatin-M3 [cytosol] => ADP [cytosol] + H+ [cytosol] + Pi [cytosol] + pitavastatin-M3 [extracellular]. efflux of pitavastatin-M3 into bile, encoded by ABCG2. Closed in the default model.
- ATP [cytosol] + H2O [cytosol] + rosuvastatin-5S-lactone [cytosol] => ADP [cytosol] + H+ [cytosol] + Pi [cytosol] + rosuvastatin-5S-lactone [extracellular]. efflux of rosuvastatin-5S-lactone into bile, encoded by ABCG2. Closed in the default model.
- 2 H2O + rosuvastatin-5S-lactone => 2 H+ + rosuvastatin in the cytosol. conversion of lactone to open acid form of rosuvastatin (EC 3.1.1.81), encoded by PON3. PMID 14693307, 11256847, 22108655, 11950779, 15801541. Closed in the default model.
- ATP [cytosol] + H2O [cytosol] + rosuvastatin [cytosol] => ADP [cytosol] + H+ [cytosol] + Pi [cytosol] + rosuvastatin [extracellular]. efflux of rosuvastatin by BCRP from the enterocytes into lumen, encoded by ABCG2. Closed in the default model.
- HCO3- [cytosol] + rosuvastatin [extracellular] => HCO3- [extracellular] + rosuvastatin [cytosol]. uptake of rosuvastatin by enterocytes, encoded by SLCO1A2 or SLCO2B1. Closed in the default model.
- rosuvastatin [cytosol] => rosuvastatin [extracellular]. exit of rosuvastatin into hepatic vein, no gene assigned. PMID 11256847, 14693307. Closed in the default model.
- rosuvastatin [cytosol] => rosuvastatin [endoplasmic reticulum]. RSVitr, no gene assigned. Closed in the default model.
- H+ + NADPH + O2 + 2 SAH + rosuvastatin => H2O2 + NADP+ + 2 SAM + N-desmethyl-rosuvastatin in the endoplasmic reticulum. demethylation of rosuvastatin in hepatocytes (EC 1.14.13.-), encoded by CYP2C9 or CYP2C19. PMID 14693307, 11256847, 22108655. Closed in the default model.
- 2 UDP-glucuronate + rosuvastatin => 2 UDP + rosuvastatin-glucuronide in the endoplasmic reticulum. glucuronidation of rosuvastatin in hepatocytes, no gene assigned. PMID 14693307, 11256847, 22108655. Closed in the default model.
- rosuvastatin-glucuronide => 2 glucuronate + rosuvastatin-5S-lactone in the endoplasmic reticulum. spontaneous conversion to rosuvastatin-5S-lactone in hepatocytes, no gene assigned. PMID 14693307, 11256847, 22108655, 11950779, 15801541. Closed in the default model.
- 2 H2O + rosuvastatin-glucuronide => 2 glucuronate + 2 H+ + rosuvastatin in the endoplasmic reticulum. beta-glucuronidase of rosuvastatin-glucuronide in hepatocytes, no gene assigned. PMID 14693307, 11256847, 22108655, 11950779, 15801541. Closed in the default model.
- ATP [cytosol] + H2O [cytosol] + thiomethyl-sulphoxide-acetaminophen-glucuronide [cytosol] => ADP [cytosol] + H+ [cytosol] + Pi [cytosol] + thiomethyl-sulphoxide-acetaminophen-glucuronide [extracellular]. efflux of thiomethyl-sulphoxide-acetaminophen-glucuronide into hepatic vein, no gene assigned. PMID 1026559, 11215692. Closed in the default model.
- 3'-S-hydroxy-pravastatin-CoA [mitochondria] <=> 3'-S-hydroxy-pravastatin-CoA [cytosol]. 3HPVSCOAitm, no gene assigned.
- 3'-S-hydroxy-pravastatin-CoA [cytosol] => 3'-S-hydroxy-pravastatin-CoA [peroxisome]. 3HPVSCOAitx, no gene assigned. Closed in the default model.
- 2 CoA + 2 H2O + 2 NAD+ + O2 + 3'-S-hydroxy-pravastatin-CoA => 2 acetyl-CoA + 2 H+ + 2 H2O2 + 2 NADH + 3'-S-hydroxy-pravastatin-tetranor-CoA in the peroxisome. beta oxidation of 3-S-hydroxy-pravastatin-CoA to tetranor-CoA in hepatocytes, peroxisomes (EC 1.3.3.6, 4.2.1.17, 1.1.1.35, 2.3.1.16), encoded by ACAA1 or EHHADH or HSD17B4 or ACOX1. PMID 1680649. Closed in the default model.
- 3'-S-hydroxy-pravastatin-tetranor-CoA [peroxisome] => 3'-S-hydroxy-pravastatin-tetranor-CoA [cytosol]. 3HPVSTETCOAitx, no gene assigned. Closed in the default model.
- 3-alpha-iso-pravastatin [endoplasmic reticulum] => 3-alpha-iso-pravastatin [cytosol]. 3ISPVSitr, no gene assigned. Closed in the default model.
- ATP [cytosol] + H2O [cytosol] + 3-alpha-iso-pravastatin [cytosol] => ADP [cytosol] + H+ [cytosol] + Pi [cytosol] + 3-alpha-iso-pravastatin [extracellular]. efflux of 3-alpha-iso-pravastatin into bile, encoded by ABCC2 or ABCB11 or ABCG2. PMID 16714062, 17177112. Closed in the default model.
- HCO3- [cytosol] + 3-alpha-iso-pravastatin [extracellular] => HCO3- [extracellular] + 3-alpha-iso-pravastatin [cytosol]. uptake of 3-alpha-iso-pravastatin by hepatocytes, encoded by SLCO1B1 or SLCO2B1. PMID 17177112. Closed in the default model.
- 3-alpha-iso-pravastatin [cytosol] => 3-alpha-iso-pravastatin [extracellular]. 3-alpha-iso-pravastatin exit into portal blood, no gene assigned. PMID 11192473. Closed in the default model.
- 3-hydroxy-acetaminophen [cytosol] => 3-hydroxy-acetaminophen [endoplasmic reticulum]. 3OHACMPitr, no gene assigned. Closed in the default model.
- 5-hydroxy-fluvastatin-glucuronide [cytosol] => 5-hydroxy-fluvastatin-glucuronide [endoplasmic reticulum]. 5OHFVSGLUitr, no gene assigned. Closed in the default model.

Subsystem: Drug metabolism